Fatty Acid Metabolism in an organism or community that the file does not name
Subsystem of SRR9222236.asm1 (Gibbons-Lab/2021_microbiome_course_data), a genome-scale metabolic model of an organism or community that the file does not name. It holds 12 reactions and 3 genes.
The model file names no subsystems; reactions are grouped by the subsystem or pathway that their identifiers have in BiGG, VMH, KEGG or MetaCyc, so a group may be only a fragment of its pathway.

1. Stearoyl CoA desaturase  n C180CoA   n C181CoA, EC 1.14.19.1
   H+ + NADPH + O2 + Stearoyl-CoA (n-C18:0CoA) → 2 H2O + NADP+ + Octadecenoyl-CoA (n-C18:1CoA)  (cytosol)
   MetaNetX MNXR97240

2. Fatty acid  CoA ligase  tetradecenoate, EC 6.2.1.3
   ATP + CoA + Tetradecenoate (n-C14:1) → AMP + Diphosphate + Tetradecenoyl-CoA (n-C14:1CoA)  (cytosol)
   Genes: k79_7_1
   MetaNetX MNXR99148

3. FAO11
   ATP + 8 CoA + 6 FAD + 7 H2O + Hexadecenoate (n-C16:1) + 7 NAD+ → 8 Acetyl-CoA + AMP + 6 FADH2 + 7 H+ + 7 NADH + Diphosphate  (cytosol)
   MetaNetX MNXR99247

4. Fatty acid synthase  n C80   lumped reaction, EC 2.3.1.85
   Acetyl-CoA + 8 H+ + 3 Malonyl CoA + 6 NADPH → 3 CO2 + 4 CoA + 2 H2O + 6 NADP+ + Octanoate (n-C8:0)  (cytosol)
   Genes: k79_125_44
   MetaNetX MNXR99416

5. Fatty acid synthase  n C100, EC 2.3.1.85
   3 H+ + Malonyl CoA + 2 NADPH + Octanoate (n-C8:0) → CO2 + CoA + Decanoate (n-C10:0) + H2O + 2 NADP+  (cytosol)
   Genes: k79_125_44
   MetaNetX MNXR99382

6. Fatty acid synthase  n C120, EC 2.3.1.85
   Decanoate (n-C10:0) + 3 H+ + Malonyl CoA + 2 NADPH → CO2 + CoA + Dodecanoate (n-C12:0) + H2O + 2 NADP+  (cytosol)
   Genes: k79_125_44
   MetaNetX MNXR99386

7. Fatty acid synthase  n C140, EC 2.3.1.85
   Dodecanoate (n-C12:0) + 3 H+ + Malonyl CoA + 2 NADPH → CO2 + CoA + H2O + 2 NADP+ + Tetradecanoate (n-C14:0)  (cytosol)
   Genes: k79_125_44 or k79_17_10
   MetaNetX MNXR99390

8. Fatty acid synthase  n C160, EC 2.3.1.85
   3 H+ + Malonyl CoA + 2 NADPH + Tetradecanoate (n-C14:0) → CO2 + CoA + H2O + Hexadecanoate (n-C16:0) + 2 NADP+  (cytosol)
   Genes: k79_125_44
   MetaNetX MNXR99396

9. Fatty acid synthase  n C180, EC 2.3.1.85
   3 H+ + Hexadecanoate (n-C16:0) + Malonyl CoA + 2 NADPH → CO2 + CoA + H2O + 2 NADP+ + Octadecanoate (n-C18:0)  (cytosol)
   Genes: k79_125_44
   MetaNetX MNXR99402

10. Fatty acid synthase  n C181
   4 H+ + Hexadecanoate (n-C16:0) + Malonyl CoA + 3 NADPH + O2 → CO2 + CoA + 3 H2O + 3 NADP+ + Octadecenoate (n-C18:1)  (cytosol)
   Genes: k79_125_44
   MetaNetX MNXR99406

11. Fatty acid synthase  n C161
   4 H+ + Malonyl CoA + 3 NADPH + O2 + Tetradecanoate (n-C14:0) → CO2 + CoA + 3 H2O + Hexadecenoate (n-C16:1) + 3 NADP+  (cytosol)
   Genes: k79_125_44
   MetaNetX MNXR99400

12. Long-Chain-Fatty-Acid Coenzyme A Ligase
   ATP + CoA + Dodecanoate (n-C12:0) → AMP + Dodecanoyl-CoA (n-C12:0CoA) + Diphosphate  (cytosol)
   Genes: k79_7_1